Citric acid cycle in Bacillus amyloliquefaciens DSM7
Subsystem of AGORA2 Bacillus amyloliquefaciens DSM7, a genome-scale metabolic model of Bacillus amyloliquefaciens DSM7, version 2.01. It holds 20 reactions and 21 genes.

- ATP + Citrate + CoA -> Acetyl-CoA + ADP + Oxaloacetate + phosphate in the cytosol. ATP-Citrate Lyase (EC 2.3.3.8, 4.1.3.6), encoded by g.2986.peg.3826. Rhea 21163; KEGG R00352; MetaNetX MNXR95268.
- Citrate + CoA + H+ <-> Acetyl-CoA + H2O + Oxaloacetate in the cytosol. Oxaloacetate synthase, reversible (EC 2.3.3.1, 2.3.3.3, 4.1.3.7), encoded by 692420.6.1114.peg or 692420.6.2919.peg. MetaNetX MNXR1298.
- L-malate + NAD+ <-> H+ + NADH + Oxaloacetate in the cytosol. Malate Dehydrogenase (EC 1.1.1.299, 1.1.1.37), encoded by 692420.6.2917_38.peg. Rhea 21435; KEGG R00342; MetaNetX MNXR101439.
- ITP(3-) + Oxaloacetate -> CO2 + IDP(3-) + Phosphoenolpyruvate in the cytosol. ITP oxaloacetate carboxy lyase adding ITP phosphoenolpyruvate forming, irreversible, encoded by g.2986.peg.354.
- ATP + Oxaloacetate -> ADP + CO2 + Phosphoenolpyruvate in the cytosol. phosphoenolpyruvate carboxykinase (EC 4.1.1.49), encoded by 692420.6.3053_20.peg.
- Citrate <-> cis-Aconitate + H2O in the cytosol. aconitase (half-reaction A, Citrate hydro-lyase) (EC 4.2.1.3), encoded by (g.2986.peg.1258) and (g.2986.peg.1258). MetaNetX MNXR443.
- cis-Aconitate + H2O <-> Isocitrate in the cytosol. aconitase (half-reaction B, Isocitrate hydro-lyase) (EC 4.2.1.3), encoded by (g.2986.peg.1258) and (g.2986.peg.1258). MetaNetX MNXR30609.
- Isocitrate + NADP+ -> 2-Oxoglutarate + CO2 + NADPH in the cytosol. Isocitrate Dehydrogenase (NADP) (EC 1.1.1.42), encoded by 692420.6.2918_7.peg.
- 2-Oxoglutarate + H+ + Thiamine diphosphate -> 3-Carboxy-1-hydroxypropyl-ThPP + CO2 in the cytosol. 2-oxoglutarate dehydrogenase (EC 1.2.4.2), encoded by 692420.6.2165_12.peg or 692420.6.2166_11.peg. MetaNetX MNXR70375.
- 3-Carboxy-1-hydroxypropyl-ThPP + lipoamide <-> S-Succinyldihydrolipoamide + Thiamine diphosphate in the cytosol. 3-Carboxy-1-hydroxypropyl-ThPP:lipoamide (EC 1.2.4.2), encoded by 692420.6.2165_12.peg or 692420.6.2166_11.peg. MetaNetX MNXR79613.
- Citrate -> Acetate + Oxaloacetate in the cytosol. Citrate Lyase (EC 4.1.3.6), no gene assigned. Rhea 10763; KEGG R00362; MetaNetX MNXR96731.
- FADH2 + Ubiquinone-8 <-> FAD + Ubiquinol-8 in the cytosol. succinate dehyrdogenase (EC 1.3.99.1), encoded by ((g.2986.peg.2379) and (g.2986.peg.2475)) or ((g.2986.peg.2195)). MetaNetX MNXR84240.
- Fumarate + Ubiquinol-8 -> Ubiquinone-8 + Succinate in the cytosol. fumarate reductase (EC 1.3.99.1), no gene assigned.
- FAD + Succinate <-> FADH2 + Fumarate in the cytosol. succinate dehydrogenase (EC 1.3.5.2), encoded by (g.2986.peg.2379) and (g.2986.peg.2475) and (g.2986.peg.2195). MetaNetX MNXR82874.
- Fumarate + H2O <-> L-malate in the cytosol. Fumarase (EC 4.2.1.2), encoded by 692420.6.3383_36.peg. Rhea 12463; KEGG R01082; MetaNetX MNXR99705.
- L-malate + NAD+ -> CO2 + NADH + Pyruvate in the cytosol. malic enzyme (NAD) (EC 1.1.1.38), encoded by g.2986.peg.2368 or g.2986.peg.2194 or g.2986.peg.3830. MetaNetX MNXR3470.
- Ubiquinone-8 + Succinate -> Fumarate + Ubiquinol-8 in the cytosol. succinate dehydrogenase (irreversible) (EC 1.3.5.2), encoded by 692420.6.2850_28.peg or 692420.6.2852_32.peg. MetaNetX MNXR69008.
- Menaquinone 8 + Succinate -> Fumarate + Menaquinol 8 in the cytosol. succinate dehydrogenase (irreversible) (menaquinone8), encoded by 692420.6.2850_28.peg or 692420.6.2852_32.peg.
- ATP + CoA + Succinate <-> ADP + phosphate + Succinyl-CoA in the cytosol. succinyl-CoA synthetase (ADP-forming) (EC 6.2.1.5), encoded by 692420.6.1807_21.peg or 692420.6.1808_20.peg. MetaNetX MNXR4958.
- dihydrolipoamide + Succinyl-CoA -> S-Succinyldihydrolipoamide + CoA in the cytosol. succinyl-CoA:enzyme N6-(dihydrolipoyl)lysine S-succinyltransferase, irreversible, encoded by 692420.6.2165_12.peg or 692420.6.2166_11.peg.